One subsystem of Lactobacillus_reuteri_MM4_1A_ (opencobra/cobratoolbox), a genome-scale metabolic model of Limosilactobacillus reuteri MM4-1A: 11 reactions and 13 genes.

- N6-(1,2-Dicarboxyethyl)-AMP <-> AMP + Fumarate in the cytosol. adenylsuccinate lyase (EC 4.3.2.2), encoded by 548485.3.peg.13.
- (S)-2-[5-Amino-1-(5-phospho-D-ribosyl)imidazole-4-carboxamido]succinate <-> 5-Amino-1-(5-Phospho-D-ribosyl)imidazole-4-carboxamide + Fumarate in the cytosol. adenylosuccinate lyase (EC 4.3.2.2), encoded by 548485.3.peg.13.
- 10-Formyltetrahydrofolate + 5-Amino-1-(5-Phospho-D-ribosyl)imidazole-4-carboxamide <-> 5-Formamido-1-(5-phospho-D-ribosyl)imidazole-4-carboxamide + 5,6,7,8-Tetrahydrofolate in the cytosol. Phosphoribosylaminoimidazolecarboxamide Formyltransferase (EC 2.1.2.3), encoded by 548485.3.peg.5.
- H2O + IMP <-> 5-Formamido-1-(5-phospho-D-ribosyl)imidazole-4-carboxamide in the cytosol. IMP Cyclohydrolase (EC 2.1.2.3, 3.5.4.10), encoded by 548485.3.peg.5.
- L-glutamine + H2O + 5-Phospho-alpha-D-ribose 1-diphosphate -> L-glutamate(1-) + Diphosphate + 5-Phospho-beta-D-ribosylamine in the cytosol. Glutamine Phosphoribosyldiphosphate Amidotransferase (EC 2.4.2.14), encoded by 548485.3.peg.8.
- ATP + Glycine + 5-Phospho-beta-D-ribosylamine -> ADP + N1-(5-Phospho-D-ribosyl)glycinamide + H+ + phosphate in the cytosol. phosphoribosylglycinamide synthetase, encoded by 548485.3.peg.4.
- 10-Formyltetrahydrofolate + N1-(5-Phospho-D-ribosyl)glycinamide -> N2-Formyl-N1-(5-phospho-D-ribosyl)glycinamide + H+ + 5,6,7,8-Tetrahydrofolate in the cytosol. phosphoribosylglycinamide formyltransferase, irreversible, encoded by 548485.3.peg.6.
- ATP + N2-Formyl-N1-(5-phospho-D-ribosyl)glycinamide + L-glutamine + H2O -> ADP + 2-(Formamido)-N1-(5-phospho-D-ribosyl)acetamidine + L-glutamate(1-) + H+ + phosphate in the cytosol. Phosphoribosylformylglycinamidine Synthase (EC 6.3.5.3), encoded by (548485.3.peg.10 and 548485.3.peg.11) or 548485.3.peg.9.
- ATP + 2-(Formamido)-N1-(5-phospho-D-ribosyl)acetamidine -> ADP + 5-amino-1-(5-phospho-D-ribosyl)imidazole + 2 H+ + phosphate in the cytosol. phosphoribosylaminoimidazole synthase (EC 6.3.3.1), encoded by 548485.3.peg.7.
- 5-amino-1-(5-phospho-D-ribosyl)imidazole + ATP + Bicarbonate -> 5-amino-1-(5-phospho-D-ribosyl)imidazole-4-carboxylate + ADP + H+ + phosphate in the cytosol. Phosphoribosylaminoimidazole carboxylase, encoded by (548485.3.peg.14 or 548485.3.peg.819) and 548485.3.peg.15.
- 5-amino-1-(5-phospho-D-ribosyl)imidazole-4-carboxylate + L-aspartate(1-) + ATP -> (S)-2-[5-Amino-1-(5-phospho-D-ribosyl)imidazole-4-carboxamido]succinate + ADP + H+ + phosphate in the cytosol. phosphoribosylaminoimidazolesuccinocarboxamide synthase (EC 6.3.2.6), encoded by 548485.3.peg.12.

Subsystem: Purine synthesis